BiGGr 562_50417: Cell Envelope Biosynthesis
Organism: Escherichia coli (genome 562.50417)
54 reactions and 33 genes.
The model file names no subsystems; reactions are grouped by the subsystem or pathway that their identifiers have in BiGG, VMH, KEGG or MetaCyc, so a group may be only a fragment of its pathway.

reaction | equation | compartment | EC | gene rule | PMID
PGAMT: phosphoglucosamine mutase | alpha-D-glucosamine 1-phosphate(1-) <=> alpha-D-glucosamine 6-phosphate(1-) | cytosol | 5.4.2.10 | IFLNKPJJ_00608 | -
GLUR: glutamate racemase | D-glutamate(1-) <=> L-glutamate(1-) | cytosol | 5.1.1.3 | IFLNKPJJ_04320 | -
G1PACT: glucosamine-1-phosphate N-acetyltransferase | acetyl-CoA(4-) + alpha-D-glucosamine 1-phosphate(1-) => N-acetyl-alpha-D-glucosamine 1-phosphate(2-) + coenzyme A(4-) + hydron | cytosol | 2.3.1.157, 2.3.1.4 | IFLNKPJJ_04562 | -
UAGDP: UDP-N-acetylglucosamine diphosphorylase | N-acetyl-alpha-D-glucosamine 1-phosphate(2-) + hydron + UTP(4-) => diphosphate(3-) + UDP-N-acetyl-alpha-D-glucosamine(2-) | cytosol | 2.7.7.23 | IFLNKPJJ_04562 | -
UAG2E: UDP-N-acetylglucosamine 2-epimerase | UDP-N-acetyl-alpha-D-glucosamine(2-) <=> UDP-N-acetyl-alpha-D-mannosamine(2-) | cytosol | 5.1.3.14 | IFLNKPJJ_04510 | -
UACMAMO: UDP-N-acetyl-D-mannosamine oxidoreductase | water + 2 NAD(1-) + UDP-N-acetyl-alpha-D-mannosamine(2-) => 3 hydron + 2 NADH(2-) + UDP-N-acetyl-alpha-D-mannosaminouronate(3-) | cytosol | 1.1.1.336 | IFLNKPJJ_04509 | -
G1PTT: glucose-1-phosphate thymidylyltransferase | dTTP(4-) + D-glucopyranose 1-phosphate(2-) + hydron => dTDP-alpha-D-glucose(2-) + diphosphate(3-) | cytosol | 2.7.7.24 | IFLNKPJJ_04507 | -
TDPGDH: dTDPglucose 4,6-dehydratase | dTDP-alpha-D-glucose(2-) => dTDP-4-dehydro-6-deoxy-alpha-D-glucose(2-) + water | cytosol | 4.2.1.46 | IFLNKPJJ_04508 | -
TDPDRE: dTDP-4-dehydrorhamnose 3,5-epimerase | dTDP-4-dehydro-6-deoxy-alpha-D-glucose(2-) => dTDP-4-dehydro-beta-L-rhamnose(2-) | cytosol | 5.1.3.13 | GAP | -
TDPDRR: dTDP-4-dehydrorhamnose reductase | dTDP-4-dehydro-beta-L-rhamnose(2-) + hydron + NADPH(4-) => dTDP-6-deoxy-beta-L-mannose(2-) + NADP(3-) | cytosol | 1.1.1.133 | GAP | -
UAPGR: UDP-N-acetylenolpyruvoylglucosamine reductase | hydron + NADPH(4-) + UDP-N-acetyl-3-O-(1-carboxylatovinyl)-alpha-D-glucosamine(3-) => NADP(3-) + UDP-N-acetyl-alpha-D-muramate(3-) | cytosol | 1.3.1.98 | IFLNKPJJ_04315 | -
UAMAS: UDP-N-acetylmuramoyl-L-alanine synthetase | L-alanine + ATP(4-) + UDP-N-acetyl-alpha-D-muramate(3-) => ADP(3-) + hydron + hydrogenphosphate + UDP-N-acetylmuramoyl-L-alaninate(3-) | cytosol | 6.3.2.8 | IFLNKPJJ_03697 | -
ALAALAr: D-alanine-D-alanine ligase (reversible) | 2 D-alanine + ATP(4-) <=> ADP(3-) + D-alanyl-D-alanine zwitterion + hydron + hydrogenphosphate | cytosol | 6.3.2.4 | IFLNKPJJ_03449 or IFLNKPJJ_03696 | -
UGMDDS: UDP-N-acetylmuramoyl-L-alanyl-D-glutamyl-meso-2,6-diaminopimeloyl-D-alanyl-D-alanine synthetase | D-alanyl-D-alanine zwitterion + ATP(4-) + UDP-N-acetyl-alpha-D-muramoyl-L-alanyl-D-gamma-glutamyl-meso-2,6-diaminoheptanedioate(4-) => ADP(3-) + hydron + hydrogenphosphate + UDP-N-acetylmuramoyl-L-alanyl-gamma-D-glutamyl-meso-2,6-diaminopimeloyl-D-alanyl-D-alaninate(4-) | cytosol | 6.3.2.10 | IFLNKPJJ_03702 | -
GALUi: UTP-glucose-1-phosphate uridylyltransferase (irreversible) | D-glucopyranose 1-phosphate(2-) + hydron + UTP(4-) => diphosphate(3-) + UDP-alpha-D-glucose(2-) | cytosol | 2.7.7.64, 2.7.7.9 | IFLNKPJJ_02555 | -
UDPGD: UDPglucose 6-dehydrogenase | water + 2 NAD(1-) + UDP-alpha-D-glucose(2-) => 3 hydron + 2 NADH(2-) + UDP-alpha-D-glucuronate(3-) | cytosol | 1.1.1.22 | IFLNKPJJ_01807 | -
GOFUCR: GDP-4-oxo-L-fucose reductase | GDP-4-dehydro-6-deoxy-alpha-D-mannose(2-) + hydron + NADPH(4-) => GDP-beta-L-fucose(2-) + NADP(3-) | cytosol | 1.1.1.271 | GAP | -
MAN1PT2: mannose-1-phosphate guanylyltransferase (GDP) | GDP(3-) + hydron + alpha-D-mannose 1-phosphate(2-) => GDP-alpha-D-mannose(2-) + hydrogenphosphate | cytosol | 2.7.7.22 | GAP | -
GDPMNP: GDP-mannose phyrophosphatase | GDP-alpha-D-mannose(2-) + water => guanosine 5'-monophosphate(2-) + 2 hydron + alpha-D-mannose 1-phosphate(2-) | cytosol | 3.6.1.-, 3.6.1.21 | IFLNKPJJ_01404 | -
GDPMNH: GDP-mannose mannosyl hydrolase | GDP-alpha-D-mannose(2-) + water => GDP(3-) + hydron + D-mannopyranose | cytosol | - | GAP | -
UDPGPT: undecaprenyl-phosphate glucose phosphotransferase | ditrans,polycis-undecaprenyl phosphate(2-) + UDP-alpha-D-glucose(2-) <=> alpha-D-glucosyl ditrans,polycis-undecaprenyl diphosphate(2-) + uridine 5'-monophosphate(2-) | cytosol | - | GAP | -
PAPPT3: phospho-N-acetylmuramoyl-pentapeptide-transferase (meso-2,6-diaminopimelate) | ditrans,polycis-undecaprenyl phosphate(2-) + UDP-N-acetylmuramoyl-L-alanyl-gamma-D-glutamyl-meso-2,6-diaminopimeloyl-D-alanyl-D-alaninate(4-) => undecaprenyldiphospho-N-acetylmuramoyl-L-alanyl-D-gamma-glutamyl-meso-2,6-diaminopimeloyl-D-alanyl-D-alanine(4-) + uridine 5'-monophosphate(2-) | cytosol | 2.7.8.13 | IFLNKPJJ_03701 | -
UAGPT3: UDP-N-acetylglucosamine-N-acetylmuramyl-(pentapeptide)pyrophosphoryl-undecaprenol N-acetylglucosamine transferase | UDP-N-acetyl-alpha-D-glucosamine(2-) + undecaprenyldiphospho-N-acetylmuramoyl-L-alanyl-D-gamma-glutamyl-meso-2,6-diaminopimeloyl-D-alanyl-D-alanine(4-) => hydron + undecaprenyldiphospho-N-acetyl-(N-acetylglucosaminyl)muramoyl-L-alanyl-D-gamma-glutamyl-meso-2,6-diaminopimeloyl-D-alanyl-D-alanine(4-) + UDP(3-) | cytosol | 2.4.1.227 | IFLNKPJJ_03698 | -
UAMAGS: UDP-N-acetylmuramoyl-L-alanyl-D-glutamate synthetase | ATP(4-) + D-glutamate(1-) + UDP-N-acetylmuramoyl-L-alaninate(3-) => ADP(3-) + hydron + hydrogenphosphate + UDP-N-acetyl-alpha-D-muramoyl-L-alanyl-D-glutamate(4-) | cytosol | 6.3.2.9 | IFLNKPJJ_03700 | -
UAAGDS: UDP-N-acetylmuramoyl-L-alanyl-D-glutamyl-meso-2,6-diaminopimelate synthetase | meso-2,6-diaminopimelic acid dizwitterion + ATP(4-) + UDP-N-acetyl-alpha-D-muramoyl-L-alanyl-D-glutamate(4-) => ADP(3-) + hydron + hydrogenphosphate + UDP-N-acetyl-alpha-D-muramoyl-L-alanyl-D-gamma-glutamyl-meso-2,6-diaminoheptanedioate(4-) | cytosol | 6.3.2.13 | IFLNKPJJ_03703 | -
ACMAMUT: UDP-N-acetyl-D-mannosaminuronic acid transferase | UDP-N-acetyl-alpha-D-mannosaminouronate(3-) + N-acetyl-alpha-D-glucosaminyl-1-diphospho-ditrans,polycis-undecaprenol(2-) => hydron + UDP(3-) + beta-D-ManNAcA-(1->4)-alpha-D-GlcNAc-1-diphospho-ditrans,polycis-undecaprenol(3-) | cytosol | 2.4.1.180 | IFLNKPJJ_04501 | -
ACGAMT: UDP-N-acetylglucosamine:undecaprenylphosphate N-acetylglucosamine -1-phosphate transferase | UDP-N-acetyl-alpha-D-glucosamine(2-) + ditrans,polycis-undecaprenyl phosphate(2-) => uridine 5'-monophosphate(2-) + N-acetyl-alpha-D-glucosaminyl-1-diphospho-ditrans,polycis-undecaprenol(2-) | cytosol | - | IFLNKPJJ_04512 | -
FACOAL160t2pp: fatty-acid-CoA ligase (hexadecanoate transport via vectoral Co-A coupling) | ATP(4-) [cytosol] + coenzyme A(4-) [cytosol] + hydron [periplasm] + hexadecanoate [periplasm] => adenosine 5'-monophosphate(2-) [cytosol] + hydron [cytosol] + palmitoyl-CoA(4-) [cytosol] + diphosphate(3-) [cytosol] | several | - | IFLNKPJJ_02115 or IFLNKPJJ_02020 | -
FACOAE160: fatty-acid-CoA thioesterase (hexadecanoate) | water + palmitoyl-CoA(4-) => coenzyme A(4-) + hydron + hexadecanoate | cytosol | 3.1.2.2, 3.1.2.22 | IFLNKPJJ_03379 | -
FACOAL180t2pp: fatty-acid-CoA ligase (octadecanoate transport via vectoral Co-A coupling) | ATP(4-) [cytosol] + coenzyme A(4-) [cytosol] + hydron [periplasm] + octadecanoate [periplasm] => adenosine 5'-monophosphate(2-) [cytosol] + hydron [cytosol] + diphosphate(3-) [cytosol] + stearoyl-CoA(4-) [cytosol] | several | - | IFLNKPJJ_02115 or IFLNKPJJ_02020 | -
FACOAE180: fatty-acid-CoA thioesterase (octadecanoate) | water + stearoyl-CoA(4-) => coenzyme A(4-) + hydron + octadecanoate | cytosol | 3.1.2.2 | IFLNKPJJ_03379 | -
FACOAL80t2pp: fatty-acid-CoA ligase (octanoate transport via vectoral Co-A coupling) | ATP(4-) [cytosol] + coenzyme A(4-) [cytosol] + hydron [periplasm] + octanoate [periplasm] => adenosine 5'-monophosphate(2-) [cytosol] + hydron [cytosol] + octanoyl-CoA(4-) [cytosol] + diphosphate(3-) [cytosol] | several | - | IFLNKPJJ_02020 or IFLNKPJJ_02115 | -
FACOAE80: fatty-acid-CoA thioesterase (octanoate) | water + octanoyl-CoA(4-) => coenzyme A(4-) + hydron + octanoate | cytosol | - | IFLNKPJJ_03379 | -
FACOAL60t2pp: fatty-acid-CoA ligase (hexanoate transport via vectoral Co-A coupling) | ATP(4-) [cytosol] + coenzyme A(4-) [cytosol] + hydron [periplasm] + hexanoate [periplasm] => adenosine 5'-monophosphate(2-) [cytosol] + hydron [cytosol] + hexanoyl-CoA(4-) [cytosol] + diphosphate(3-) [cytosol] | several | - | IFLNKPJJ_02020 or IFLNKPJJ_02115 | -
FACOAE60: fatty-acid-CoA thioesterase (hexanoate) | water + hexanoyl-CoA(4-) => coenzyme A(4-) + hydron + hexanoate | cytosol | - | IFLNKPJJ_03379 | -
FACOAL100t2pp: fatty-acid-CoA ligase (decanoate transport via vectoral Co-A coupling) | ATP(4-) [cytosol] + coenzyme A(4-) [cytosol] + decanoate [periplasm] + hydron [periplasm] => adenosine 5'-monophosphate(2-) [cytosol] + decanoyl-CoA(4-) [cytosol] + hydron [cytosol] + diphosphate(3-) [cytosol] | several | - | IFLNKPJJ_02020 or IFLNKPJJ_02115 | -
FACOAE100: fatty-acid-CoA thioesterase (decanoate) | decanoyl-CoA(4-) + water => coenzyme A(4-) + decanoate + hydron | cytosol | 3.1.2.2 | IFLNKPJJ_03379 | -
FACOAL120t2pp: fatty-acid-CoA ligase (dodecanoate transport via vectoral Co-A coupling) | ATP(4-) [cytosol] + coenzyme A(4-) [cytosol] + dodecanoate [periplasm] + hydron [periplasm] => adenosine 5'-monophosphate(2-) [cytosol] + lauroyl-CoA(4-) [cytosol] + hydron [cytosol] + diphosphate(3-) [cytosol] | several | - | IFLNKPJJ_02115 or IFLNKPJJ_02020 | -
FACOAE120: fatty-acid-CoA thioesterase (dodecanoate) | lauroyl-CoA(4-) + water => coenzyme A(4-) + dodecanoate + hydron | cytosol | 3.1.2.2 | IFLNKPJJ_03379 | -
FACOAL140t2pp: fatty-acid-CoA ligase (tetradecanoate transport via vectoral Co-A coupling) | ATP(4-) [cytosol] + coenzyme A(4-) [cytosol] + hydron [periplasm] + tetradecanoate [periplasm] => adenosine 5'-monophosphate(2-) [cytosol] + hydron [cytosol] + diphosphate(3-) [cytosol] + myristoyl-CoA(4-) [cytosol] | several | - | IFLNKPJJ_02115 or IFLNKPJJ_02020 | -
FACOAE140: fatty-acid-CoA thioesterase (tetradecanoate) | water + myristoyl-CoA(4-) => coenzyme A(4-) + hydron + tetradecanoate | cytosol | 3.1.2.2 | IFLNKPJJ_03379 | -
FACOAL181t2pp: fatty-acid-CoA ligase (octadecenoate transport via vectoral Co-A coupling) | ATP(4-) [cytosol] + coenzyme A(4-) [cytosol] + hydron [periplasm] + oleate [periplasm] => adenosine 5'-monophosphate(2-) [cytosol] + hydron [cytosol] + oleoyl-CoA(4-) [cytosol] + diphosphate(3-) [cytosol] | several | - | IFLNKPJJ_02020 or IFLNKPJJ_02115 | -
FACOAE181: fatty-acid-CoA thioesterase (octadecenoate) | water + oleoyl-CoA(4-) => coenzyme A(4-) + hydron + oleate | cytosol | - | IFLNKPJJ_03379 | -
FACOAL141t2pp: fatty-acid-CoA ligase (tetradecenoate transport via vectoral Co-A coupling) | ATP(4-) [cytosol] + coenzyme A(4-) [cytosol] + hydron [periplasm] + myristoleate [periplasm] => adenosine 5'-monophosphate(2-) [cytosol] + hydron [cytosol] + diphosphate(3-) [cytosol] + (9Z)-myristoleoyl-CoA(4-) [cytosol] | several | - | IFLNKPJJ_02115 or IFLNKPJJ_02020 | -
FACOAE141: fatty-acid-CoA thioesterase (tetradecenoate) | water + (9Z)-myristoleoyl-CoA(4-) => coenzyme A(4-) + hydron + myristoleate | cytosol | - | IFLNKPJJ_03379 | -
FACOAL161t2pp: fatty-acid-CoA ligase (hexadecenoate transport via vectoral Co-A coupling) | ATP(4-) [cytosol] + coenzyme A(4-) [cytosol] + hydron [periplasm] + palmitoleate [periplasm] => adenosine 5'-monophosphate(2-) [cytosol] + hydron [cytosol] + palmitoleoyl-CoA(4-) [cytosol] + diphosphate(3-) [cytosol] | several | - | IFLNKPJJ_02020 or IFLNKPJJ_02115 | -
FACOAE161: fatty-acid-CoA thioesterase (hexadecenoate) | water + palmitoleoyl-CoA(4-) => coenzyme A(4-) + hydron + palmitoleate | cytosol | - | IFLNKPJJ_03379 | -
GF6PTA: glutamine-fructose-6-phosphate transaminase | beta-D-fructofuranose 6-phosphate(2-) + L-glutamine => alpha-D-glucosamine 6-phosphate(1-) + L-glutamate(1-) | cytosol | 2.6.1.16 | IFLNKPJJ_04563 | -
ETHAAL: Ethanolamine ammonia-lyase | ethanolaminium(1+) => acetaldehyde + ammonium | cytosol | 4.3.1.7 | IFLNKPJJ_01422 and IFLNKPJJ_01423 | -
MI1PP: myo-inositol 1-phosphatase | water + 1D-myo-inositol 1-phosphate(2-) => myo-inositol + hydrogenphosphate | cytosol | 3.1.3.25 | IFLNKPJJ_01331 | -
UDCPDP: undecaprenyl-diphosphatase | water + ditrans,polycis-undecaprenyl diphosphate(3-) => hydron + hydrogenphosphate + ditrans,polycis-undecaprenyl phosphate(2-) | cytosol | - | IFLNKPJJ_02976 or IFLNKPJJ_02512 or IFLNKPJJ_00732 | -
UDCPDPpp: undecaprenyl-diphosphatase (periplasm) | water + ditrans,polycis-undecaprenyl diphosphate(3-) => hydron + hydrogenphosphate + ditrans,polycis-undecaprenyl phosphate(2-) | periplasm | - | IFLNKPJJ_02512 or IFLNKPJJ_00732 or IFLNKPJJ_02976 | -
KDUI: 5-keto-4-deoxyuronate isomerase | 5-dehydro-4-deoxy-D-glucuronate => 3-deoxy-D-glycero-hexo-2,5-diulosonate | cytosol | - | IFLNKPJJ_01041 | -
UDPGALM: UDPgalactopyranose mutase | UDP-alpha-D-galactose(2-) => UDP-alpha-D-galactofuranose(2-) | cytosol | 5.4.99.9 | GAP | -